# Cardiolipin Biosynthesis CL(i-13:0/i-24:0/i-22:0/i-21:0) (SMP0060809, PW061759)

Organism: Homo sapiens
Category: Disease

## Description
Cardiolipin (CL) is an important component of the inner mitochondrial membrane where it constitutes about 20% of the total lipid composition. It is essential for the optimal function of numerous enzymes that are involved in mitochondrial energy metabolism. (Wikipedia) Cardiolipin biosynthesis occurs mainly in the mitochondria, but there also exists an alternative synthesis route for CDP-diacylglycerol that takes place in the endoplasmic reticulum. This second route may supplement this pathway. All membrane-localized enzymes are coloured dark green in the image. First, dihydroxyacetone phosphate (or glycerone phosphate) from glycolysis is used by the cytosolic enzyme glycerol-3-phosphate dehydrogenase [NAD(+)] to synthesize sn-glycerol 3-phosphate. Second, the mitochondrial outer membrane enzyme glycerol-3-phosphate acyltransferase esterifies an acyl-group to the sn-1 position of sn-glycerol 3-phosphate to form 1-acyl-sn-glycerol 3-phosphate (lysophosphatidic acid or LPA). Third, the enzyme 1-acyl-sn-glycerol-3-phosphate acyltransferase converts LPA into phosphatidic acid (PA or 1,2-diacyl-sn-glycerol 3-phosphate) by esterifying an acyl-group to the sn-2 position of the glycerol backbone. PA is then transferred to the inner mitochondrial membrane to continue cardiolipin synthesis. Fourth, magnesium-dependent phosphatidate cytidylyltransferase catalyzes the conversion of PA into CDP-diacylglycerol. Fifth, CDP-diacylglycerol--glycerol-3-phosphate 3-phosphatidyltransferase synthesizes phosphatidylglycerophosphate (PGP). Sixth, phosphatidylglycerophosphatase and protein-tyrosine phosphatase dephosphorylates PGP to form phosphatidylglycerol (PG). Last, cardiolipin synthase catalyzes the synthesis of cardiolipin by transferring a phosphatidyl group from a second CDP-diacylglycerol to PG. It requires a divalent metal cation cofactor. Newly synthesized cardiolipins undergo remodeling, a process carried out by the enzyme tafazzin. A mutated tafazzin gene disrupts this post-synthetic remodeling and causes Barth syndrome (BTHS), an X-linked human disease (PMID: 16973164). BTHS patients seem to lack acyl specificity and consequently, many potential cardiolipin species can exist (PMID: 16226238).

## Proteins
Phosphatidate cytidylyltransferase 2 (CDS2, O95674); Cardiolipin synthase (CRLS1, Q9UJA2); CDP-diacylglycerol--glycerol-3-phosphate 3-phosphatidyltransferase, mitochondrial (PGS1, Q32NB8); Glycerol-3-phosphate acyltransferase 1, mitochondrial (GPAM, Q9HCL2); Glycerol-3-phosphate dehydrogenase [NAD(+)], cytoplasmic (GPD1, P21695); Phosphatidylglycerophosphatase and protein-tyrosine phosphatase 1 (PTPMT1, Q8WUK0); 1-acyl-sn-glycerol-3-phosphate acyltransferase epsilon (AGPAT5, Q9NUQ2)

## Metabolites
CDP-DG(i-13:0/i-24:0); CDP-DG(i-22:0/i-21:0); CL(i-13:0/i-24:0/i-22:0/i-21:0); Coenzyme A; Cytidine monophosphate; Cytidine triphosphate; Dihydroxyacetone phosphate; Glycerol 3-phosphate; Hydrogen Ion; Isotetracosanoyl-CoA; Isotridecanoyl-CoA; LPA(i-13:0/0:0); NAD; NADH; PA(i-13:0/i-24:0); PG(i-13:0/i-24:0); PGP(i-13:0/i-24:0); Phosphate; Pyrophosphate; Water

## Reactions and transport
1. NADH + Dihydroxyacetone phosphate + Hydrogen Ion => NAD + Glycerol 3-phosphate; catalyst: Glycerol-3-phosphate dehydrogenase [NAD(+)], cytoplasmic (GPD1)
2. Isotridecanoyl-CoA + Glycerol 3-phosphate => Coenzyme A + LPA(i-13:0/0:0); catalyst: Glycerol-3-phosphate acyltransferase 1, mitochondrial (GPAM)
3. Isotetracosanoyl-CoA + LPA(i-13:0/0:0) => Coenzyme A + PA(i-13:0/i-24:0); catalyst: 1-acyl-sn-glycerol-3-phosphate acyltransferase epsilon (AGPAT5)
4. Cytidine triphosphate + PA(i-13:0/i-24:0) => CDP-DG(i-13:0/i-24:0) + Pyrophosphate; catalyst: Phosphatidate cytidylyltransferase 2 (CDS2); EC 2.7.7.41
5. CDP-DG(i-13:0/i-24:0) + Glycerol 3-phosphate => Cytidine monophosphate + PGP(i-13:0/i-24:0); catalyst: CDP-diacylglycerol--glycerol-3-phosphate 3-phosphatidyltransferase, mitochondrial (PGS1); EC 2.7.8.5
6. Water + PGP(i-13:0/i-24:0) => PG(i-13:0/i-24:0) + Phosphate; catalyst: Phosphatidylglycerophosphatase and protein-tyrosine phosphatase 1 (PTPMT1)
7. PG(i-13:0/i-24:0) + CDP-DG(i-22:0/i-21:0) => CL(i-13:0/i-24:0/i-22:0/i-21:0) + Cytidine monophosphate; catalyst: Cardiolipin synthase (CRLS1)

## Linked pathways
Glycolysis via Dihydroxyacetone phosphate

## References
PMID 16678169, PMID 21173190, PMID 22409430, PMID 18238778, PMID 16460752, PMID 24549054, PMID 7772607, PMID 14702039, PMID 17974005